Tryptophan metabolism - Bacillus sp. S3
KEGG pathway baca00380
Organism: Bacillus sp. S3 (Prokaryotes > Bacteria > Bacilli > Bacillus)
The steps and any description are KEGG's general ones. This genome's genes are matched to them by orthology.
Class: Metabolism > Amino acid metabolism

## Reactions
  L-Tryptophan => L-Formylkynurenine. L-Tryptophan + Oxygen <=> L-Formylkynurenine (R00678, EC 1.13.11.11). Catalysed by tryptophan 2,3-dioxygenase: kynA (FAY30_13655).
  L-Formylkynurenine => L-Kynurenine. L-Formylkynurenine + H2O <=> Formate + L-Kynurenine (R01959, EC 3.5.1.9). Catalysed by arylformamidase: kynB (FAY30_05870).
  3-Hydroxy-L-kynurenine => 3-Hydroxyanthranilate. 3-Hydroxy-L-kynurenine + H2O <=> 3-Hydroxyanthranilate + L-Alanine (R02668, EC 3.7.1.3). Catalysed by kynureninase: kynU (FAY30_21855).
  3-Hydroxyanthranilate => Cinnavalininate. 2 3-Hydroxyanthranilate + 4 Oxygen <=> Cinnavalininate + 2 Superoxide + 2 Hydrogen peroxide + 2 H+ (R02670, EC 1.11.1.6). Catalysed by catalase: FAY30_10595, FAY30_22250.
  Indole-3-acetaldehyde => Indole-3-acetate. Indole-3-acetaldehyde + NAD+ + H2O <=> Indole-3-acetate + NADH + H+ (R02678, EC 1.2.1.3). Catalysed by aldehyde dehydrogenase (NAD+): FAY30_13120, FAY30_23635.
  (Indol-3-yl)acetamide => Indole-3-acetate. (Indol-3-yl)acetamide + H2O <=> Indole-3-acetate + Ammonia (R03096, EC 3.5.1.4). Catalysed by amidase: FAY30_05770, FAY30_05915, FAY30_13940.
  3-Indoleacetonitrile => Indole-3-acetate. 3-Indoleacetonitrile + 2 H2O <=> Indole-3-acetate + Ammonia (R03093, EC 3.5.5.1). Catalysed by nitrilase: FAY30_09500.
  L-Formylkynurenine => Formylanthranilate. L-Formylkynurenine + H2O <=> Formylanthranilate + L-Alanine (R03936, EC 3.7.1.3). Catalysed by kynureninase: kynU.
  Formylanthranilate => Anthranilate. Formylanthranilate + H2O <=> Formate + Anthranilate (R00988, EC 3.5.1.9). Catalysed by arylformamidase: kynB.
  L-Kynurenine => Anthranilate. L-Kynurenine + H2O <=> Anthranilate + L-Alanine (R00987, EC 3.7.1.3). Catalysed by kynureninase: kynU.
  2-Oxoadipate => Glutaryl-CoA. 2-Oxoadipate + CoA + NAD+ <=> Glutaryl-CoA + CO2 + NADH + H+ (R01933, EC 1.2.1.-). Catalysed by dihydrolipoyl dehydrogenase: lpdA (FAY30_08390), lpdA (FAY30_16560), lpdA (FAY30_21140); 2-oxoglutarate dehydrogenase E2 component (dihydrolipoamide succinyltransferase): odhB (FAY30_15020).
  Acetoacetyl-CoA => Acetyl-CoA. 2 Acetyl-CoA <=> CoA + Acetoacetyl-CoA (R00238, EC 2.3.1.9). Catalysed by acetyl-CoA C-acetyltransferase: FAY30_03050, FAY30_16405, FAY30_25140.
  5-Hydroxy-N-formylkynurenine => 5-Hydroxykynurenine. 5-Hydroxy-N-formylkynurenine + H2O <=> 5-Hydroxykynurenine + Formate (R04911, EC 3.5.1.9). Catalysed by arylformamidase: kynB.
  5-Hydroxyindoleacetaldehyde => 5-Hydroxyindoleacetate. 5-Hydroxyindoleacetaldehyde + NAD+ + H2O <=> 5-Hydroxyindoleacetate + H+ + NADH (R04903, EC 1.2.1.3). Catalysed by aldehyde dehydrogenase (NAD+): FAY30_13120, FAY30_23635.
